iGC535_FructoseHigh (abzuniga22/gem3): Central Metabolism
Organism: Nitrosomonas europaea
4 reactions and 4 genes.

1. Acetate kinase (ACKr), EC 2.7.2.1, 2.7.2.15
   Acetate + ATP <=> Acetyl phosphate + ADP  (cytosol)
   Genes: ALW85_RS11140

2. Phosphotransacetylase (PTAr), EC 2.3.1.8
   Acetyl-CoA + Phosphate <=> Acetyl phosphate + Coenzyme A  (cytosol)
   Genes: ALW85_RS01575

3. Ribose-5-phosphate isomerase (RPI), EC 5.3.1.6
   Alpha-D-Ribose 5-phosphate <=> D-Ribulose 5-phosphate  (cytosol)
   Genes: ALW85_RS09070

4. Ribulose 5-phosphate 3-epimerase (RPE), EC 5.1.3.1
   D-Ribulose 5-phosphate <=> D-Xylulose 5-phosphate  (cytosol)
   Genes: ALW85_RS11215